One subsystem of AGORA2 Staphylococcus aureus M1, a genome-scale metabolic model of Staphylococcus aureus M1, version 2.01: 9 reactions and 8 genes.

1. acetyl-CoA C-acyltransferase (butanoyl-CoA) (r), EC 2.3.1.16
   Acetyl-CoA + Butanoyl-CoA <-> 3-Oxohexanoyl-CoA + CoA  (cytosol)
   Genes: (BN843_RS01880 or BN843_RS02980 or BN843_RS01195) or (BN843_RS01880 or BN843_RS02980)

2. acetyl-CoA C-acyltransferase (hexanoyl-CoA) (r), EC 2.3.1.16
   Acetyl-CoA + Hexanoyl-CoA (n-C6:0CoA) <-> 3-Oxooctanoyl-CoA + CoA  (cytosol)
   Genes: BN843_RS01880 or BN843_RS02980 or BN843_RS01195

3. acetyl-CoA C-acyltransferase (octanoyl-CoA) (r), EC 2.3.1.16
   Acetyl-CoA + Octanoyl-CoA (n-C8:0CoA) <-> 3-Oxodecanoyl-CoA + CoA  (cytosol)
   Genes: BN843_RS01195 or BN843_RS02980 or BN843_RS01880

4. acetyl-CoA C-acyltransferase (decanoyl-CoA) (r), EC 2.3.1.16
   Acetyl-CoA + Decanoyl-CoA (n-C10:0CoA) <-> 3-Oxododecanoyl-CoA + CoA  (cytosol)
   Genes: BN843_RS01880 or BN843_RS01195 or BN843_RS02980

5. acetyl-CoA C-acyltransferase (dodecanoyl-CoA) (r), EC 2.3.1.16
   Acetyl-CoA + Dodecanoyl-CoA (n-C12:0CoA) <-> 3-Oxotetradecanoyl-CoA + CoA  (cytosol)
   Genes: BN843_RS01195 or BN843_RS02980 or BN843_RS01880

6. acetyl-CoA C-acyltransferase (tetradecanoyl-CoA) (r), EC 2.3.1.16
   Acetyl-CoA + Tetradecanoyl-CoA (n-C14:0CoA) <-> 3-oxopalmitoyl-CoA(4-) + CoA  (cytosol)
   Genes: BN843_RS01880 or BN843_RS02980 or BN843_RS01195

7. Acetyl Coenzyme A Carboxylase, EC 6.4.1.2
   Acetyl-CoA + ATP + Bicarbonate -> ADP + H+ + Malonyl-CoA + phosphate  (cytosol)
   Genes: BN843_RS08475 or BN843_RS08480

8. Malonyl Coenzyme A-Acp Transacylase, EC 2.3.1.85
   acyl carrier protein + Malonyl-CoA <-> CoA + Malonyl-[acyl-carrier protein]  (cytosol)
   Genes: BN843_RS05980

9. Acetyl Coenzyme A Acp Transacylase, EC 2.3.1.38
   acyl carrier protein + Acetyl-CoA <-> Acetyl-ACP + CoA  (cytosol)
   Genes: BN843_RS04675 and BN843_RS04680

Subsystem: Fatty acid oxidation